Others in Escherichia coli KTE34
Subsystem of AGORA2 Escherichia coli KTE34, a genome-scale metabolic model of Escherichia coli KTE34, version 2.01. It holds 7 reactions and 10 genes.

1. Carnityl-CoA dehydratse (CRNCDH), EC 4.2.1.149
   L-Carnitinyl-CoA ⇌ crotonobetainyl-CoA + H2O  (cytosol)
   Genes: WP_001352305.1 or WEY_RS20485

2. 2,3-dihydroxybenzoate adenylate synthase (DHBS), EC 2.7.7.58
   2,3-Dihydroxybenzoate + ATP + H+ → (2,3-Dihydroxybenzoyl)adenylate + Diphosphate  (cytosol)
   Genes: WEY_RS18245

3. Protein arginine iminohydrolase (PARGIH)
   L-Arginyl-Protein + H2O + H+ ⇌ Ammonium + Protein L-citrulline  (cytosol)
   Genes: WEY_RS18510

4. NADPH protein-disulfide oxidoreductase (PRODTHLOX)
   NADP+ + Protein dithiol ⇌ H+ + NADPH + Protein disulfide  (cytosol)
   Genes: WEY_RS22010

5. Tricarballylate oxidase (TCBO)
   Ubiquinone-8 + Tricarballylate → cis-Aconitate + Ubiquinol-8  (cytosol)
   Genes: WEY_RS23080 and WEY_RS23085

6. triphosphoribosyl-dephospho-CoA synthase (TPRDPCOAS)
   ATP + Dephospho-CoA + H+ ⇌ Adenine + 2-(5-triphosphoribosyl)-3-dephospho-CoA  (cytosol)
   Genes: WEY_RS07785 or WP_001295473.1

7. Peptide-methionine thioredoxin-disulfide S-oxidoreductase (TRDOXOX)
   H2O + Peptide-L-methionine + Oxidized thioredoxin ⇌ Peptide-L-methionine (R)-S-oxide + Reduced thioredoxin  (cytosol)
   Genes: WEY_RS13840

Genes: WP_001352305.1, WEY_RS20485, WEY_RS18245, WEY_RS18510, WEY_RS22010, WEY_RS23080, WEY_RS23085, WEY_RS07785, WP_001295473.1, WEY_RS13840